One subsystem of Model Exported from COBRA Toolbox (hongzhonglu/yeast_GEM_multi_omics_analysis), a genome-scale metabolic model of Saccharomyces cerevisiae S288C: 12 reactions and 15 genes.

1. NAD diphosphatase
   H2O + NAD → AMP + 2 H+ + NMN  (cytoplasm)
   Genes: NPY1

2. NAD nucleosidase nuclear
   H2O + NAD → ADP-ribose + H+ + nicotinamide  (cytoplasm)
   Genes: SIR2 or HST4 or HST1 or HST3 or HST2

3. NADH kinase
   ATP + NADH → ADP + H+ + NADPH  (cytoplasm)
   Genes: YEF1 or UTR1

4. NAPRtase
   ATP + H+ + nicotinate + PRPP → ADP + diphosphate + nicotinic acid D-ribonucleotide + phosphate  (cytoplasm)
   Genes: NPT1

5. nicotinate-nucleotide adenylyltransferase
   ATP + H+ + nicotinic acid D-ribonucleotide → deamido-NAD(+) + diphosphate  (cytoplasm)
   Genes: NMA2 or NMA1

6. NAD synthase
   ATP + deamido-NAD(+) + H2O + L-glutamine → AMP + diphosphate + H+ + L-glutamate + NAD  (cytoplasm)
   Genes: QNS1

7. NAPRtase
   ATP + H+ + nicotinate + PRPP → ADP + diphosphate + nicotinic acid D-ribonucleotide + phosphate  (cytoplasm)
   Genes: NPT1

8. nicotinamide N-methyltransferase
   nicotinamide + S-adenosyl-L-methionine → 1-methylnicotinamide + S-adenosyl-L-homocysteine  (cytoplasm)
   Genes: NNT1

9. nicotinamide-nucleotide adenylyltransferase
   ATP + H+ + NMN → diphosphate + NAD  (cytoplasm)
   Genes: POF1 or NMA1

10. nicotinamide-nucleotide adenylyltransferase
   ATP + H+ + NMN → diphosphate + NAD  (cytoplasm)
   Genes: NMA2 or NMA1

11. nicotinate-nucleotide diphosphorylase (carboxylating)
   2 H+ + PRPP + quinolinate → CO2 + diphosphate + nicotinic acid D-ribonucleotide  (cytoplasm)
   Genes: BNA6

12. deamino-NAD diphosphatase
   H2O + deamido-NAD(+) → AMP + 2 H+ + nicotinic acid D-ribonucleotide  (cytoplasm)
   Genes: NPY1
   Note: New rxns from databases curation (PR #304)

Genes: NPY1, SIR2, HST4, HST1, HST3, HST2, QNS1, YEF1, UTR1, NPT1, NNT1, POF1, NMA1, NMA2, BNA6

Subsystem: Nicotinate and nicotinamide metabolism